reduced_model_S38 (LewisLabUCSD/iCHO3K): TETRAHYDROBIOPTERIN METABOLISM
Organism: an organism or community that the file does not name
14 reactions and 6 genes.

1. 6,7-dihydropteridine reductase, EC 1.5.1.34
   H+ + NADH + 6,7-dihydrobiopterin => NAD+ + tetrahydrobiopterin  (cytosol)
   Genes: Qdpr

2. NADPH:6,7-dihydropteridine oxidoreductase Folate biosynthesis EC:1.5.1.34
   H+ + NADPH + 6,7-dihydrobiopterin <=> NADP+ + tetrahydrobiopterin  (cytosol)
   Genes: Qdpr

3. GTP cyclohydrolase I, EC 3.5.4.16
   h2o + gtp c10h12n5o14p3 => H+ + formate + 2-amino-4-hydroxy-6-(erythro-1,2,3-trihydroxypropyl)dihydropteridine triphosphate  (cytosol)
   Genes: Gch1

4. 6-pyruvoyltetrahydropterin synthase, EC 4.2.3.12
   2-amino-4-hydroxy-6-(erythro-1,2,3-trihydroxypropyl)dihydropteridine triphosphate => inorganic triphosphate + 6-pyruvoyl-5,6,7,8-tetrahydropterin  (cytosol)
   Genes: Pts

5. sepiapterin reductase, EC 1.1.1.153
   2 H+ + 2 NADPH + 6-pyruvoyl-5,6,7,8-tetrahydropterin => 2 NADP+ + tetrahydrobiopterin  (cytosol)
   Genes: Spr

6. 6-Lactoyl-5,6,7,8-tetrahydropterin:NADP+ 2-oxidoreductase, EC 1.1.1.153, 1.1.1.220
   H+ + NADPH + 6-pyruvoyl-5,6,7,8-tetrahydropterin => NADP+ + 6-lactoyl-5,6,7,8-tetrahydropterin  (cytosol)
   Genes: Spr

7. L-Tryptophan,tetrahydrobiopterin:oxygen oxidoreductase (5-hydroxylating) Tryptophan metabolism EC:1.14.16.4, EC 1.1.1.153
   H+ + NADPH + 6-lactoyl-5,6,7,8-tetrahydropterin => NADP+ + tetrahydrobiopterin  (cytosol)
   Genes: Spr

8. 2-Amino-4-hydroxy-6-(erythro-1,2,3-trihydroxypropyl) dihydropteridine triphosphate 7,8-8,9-dihydrolase Folate biosynthesis EC:3.5.4.16
   4 H+ + h2o + 2-amino-4-hydroxy-6-(erythro-1,2,3-trihydroxypropyl)dihydropteridine triphosphate <=> 2,5-diamino-6-(5-triphosphoryl-3,4-trihydroxy-2-oxopentyl)- amino-4-oxopyrimidine  (cytosol)
   Genes: Gch1

9. 2,5-diaminopyrimidine nucleoside triphosphate mutase EC:3.5.4.16
   2,5-diaminopyrimidine nucleoside triphosphate <=> 2,5-diamino-6-(5-triphosphoryl-3,4-trihydroxy-2-oxopentyl)- amino-4-oxopyrimidine  (cytosol)
   Genes: Gch1

10. GTP cyclohydrolase I, nuclear, EC 3.5.4.16
   h2o + gtp c10h12n5o14p3 => H+ + formate + 7,8-dihydroneopterin 3'-triphosphate(4-)  (nucleus)
   Genes: Gch1

11. 6-pyruvoyltetrahydropterin synthase, nuclear, EC 4.2.3.12
   7,8-dihydroneopterin 3'-triphosphate(4-) => triphosphate(4-) + 6-pyruvoyl-5,6,7,8-tetrahydropterin  (nucleus)
   Genes: Pts

12. sepiapterin reductase, nuclear, EC 1.1.1.153
   2 H+ + 2 nadph(-4) + 6-pyruvoyl-5,6,7,8-tetrahydropterin => 2 nadp(-3) + tetrahydrobiopterin  (nucleus)
   Genes: Spr

13. RE0830
   tetrahydrobiopterin-4a-carbinolamine <=> h2o + 7,8-dihydrobiopterin  (cytosol)
   Genes: Pcbd1 or Pcbd2

14. GTP 7,8-8,9-dihydrolase, EC 3.5.4.16
   4 H+ + h2o + gtp c10h12n5o14p3 => formamidopyrimidine nucleoside triphosphate  (cytosol)
   Genes: Gch1

Genes: Qdpr, Gch1, Pts, Pcbd1, Pcbd2, Spr